Cell wall biosynthesis in Staphylococcus caprae C87
Subsystem of AGORA2 Staphylococcus caprae C87, a genome-scale metabolic model of Staphylococcus caprae C87, version 2.01. It holds 82 reactions and 35 genes.

reaction | equation | compartment | EC | gene rule | PMID
R07384 | CMP + 2 proton + Plasmenylethanolamine ⇌ 1-Alkenyl-2-acylglycerol + CDP-ethanolamine(1-) | cytosol | - | g.1456.peg.2187 | -
CDP-glycerol polyglycerophosphate glycerophosphotransferase | N-Acetyl-beta-D-mannosaminyl-1,4-N-acetyl-D- glucosaminyldiphosphoundecaprenol + 45 CDPglycerol ⇌ 45 CMP + 45 proton + Prenol-45n teichoic acid | cytosol | - | g.1456.peg.1684 and g.1456.peg.1062 | -
D-alanine-polyphosphoribitol ligase | 45 D-alanine + 45 ATP + Prenol-45n teichoic acid → 45 AMP + 45 Water + 45 Diphosphate + Prenol-45n teichoic acid-alanine substituted | cytosol | - | g.1456.peg.1606 and g.1456.peg.1395 and g.1456.peg.1707 and g.1456.peg.1931 | -
Teichoic acid D-alanine substituted export | Peptidoglycan polymer (n-1 subunits) + Prenol-45n teichoic acid-alanine substituted ⇌ glycerol teichoic acid (n=45), linked, D-ala substituted + Undecaprenyl phosphate | cytosol | - | (g.1456.peg.1137 or g.1456.peg.66) and (g.1456.peg.930 or g.1456.peg.1727) | -
UDP-N-acetylglucosamine:undecaprenylphosphate N-acetylglucosamine -1-phosphate transferase | UDP-N-acetyl-alpha-D-glucosamine(2-) + Undecaprenyl phosphate → UMP + Undecaprenyl diphospho N-acetyl-glucosamine | cytosol | 2.7.8.33 | g.1456.peg.52 | -
Minor teichoic acid synthesis (n=30) | Water + 30 UDP-N-acetyl-D-galactosamine(2-) + 30 UDPglucose ⇌ minor teichoic acid (acetylgalactosamine glucose phosphate, n=30) + 30 UDP + 30 UMP | cytosol | - | - | -
phospho-N-acetylmuramoyl-pentapeptide-transferase (gamma-glutamate) | UDP-N-acetylmuramoyl-L-alanyl-gamma-D-glutamyl-L-lysyl-D-alanyl-D-alanine + Undecaprenyl phosphate → Undecaprenyl-diphospho-N-acetylmuramoyl-L-alanyl-gamma-D-glutamyl-L-lysyl-D-alanyl-D-alanine + UMP | cytosol | 2.7.8.13 | g.1456.peg.2187 | -
UDP-N-acetylglucosamine-N-acetylmuramyl-(pentapeptide)pyrophosphoryl-undecaprenol N-acetylglucosamine transferase | Undecaprenyl-diphospho-N-acetylmuramoyl-L-alanyl-gamma-D-glutamyl-L-lysyl-D-alanyl-D-alanine + UDP-N-acetyl-alpha-D-glucosamine(2-) → proton + Undecaprenyl-diphospho-N-acetylmuramoyl-(N-acetylglucosamine)-L-alanyl-gamma-D-glutamyl-L-lysyl-D-alanyl-D-alanine + UDP | cytosol | 2.4.1.227 | g.1456.peg.2016 | -
glutamine synthetase (uaaGgla) | ATP + Ammonium + Undecaprenyl-diphospho-N-acetylmuramoyl-(N-acetylglucosamine)-L-alanyl-gamma-D-glutamyl-L-lysyl-D-alanyl-D-alanine → ADP + proton + hydrogenphosphate + Undecaprenyl-diphospho-N-acetylmuramoyl-(N-acetylglucosamine)-L-alanyl-D-isoglutaminyl-L-lysyl-D-alanyl-D-alanine | cytosol | 6.3.1.2 | g.1456.peg.2033 | -
phospho-N-acetylmuramoyl-pentapeptide-transferase (meso-2,6-diaminopimelate) | Undecaprenyl phosphate + UDP-N-acetylmuramoyl-L-alanyl-D-glutamyl-meso-2,6-diaminopimeloyl-D-alanyl-D-alanine → Undecaprenyl-diphospho-N-acetylmuramoyl-L-alanyl-D-glutamyl-meso-2,6-diaminopimeloyl-D-alanyl-D-alanine + UMP | cytosol | 2.7.8.13 | g.1456.peg.2187 | -
UDP-N-acetylglucosamine-N-acetylmuramyl-(pentapeptide)pyrophosphoryl-undecaprenol N-acetylglucosamine transferase | UDP-N-acetyl-alpha-D-glucosamine(2-) + Undecaprenyl-diphospho-N-acetylmuramoyl-L-alanyl-D-glutamyl-meso-2,6-diaminopimeloyl-D-alanyl-D-alanine → proton + Undecaprenyl-diphospho-N-acetylmuramoyl-(N-acetylglucosamine)-L-ala-D-glu-meso-2,6-diaminopimeloyl-D-ala-D-ala + UDP | cytosol | 2.4.1.227 | g.1456.peg.2016 | -
glutamine synthetase (uaagmda) | ATP + Ammonium + Undecaprenyl-diphospho-N-acetylmuramoyl-(N-acetylglucosamine)-L-ala-D-glu-meso-2,6-diaminopimeloyl-D-ala-D-ala → ADP + proton + hydrogenphosphate + Undecaprenyl-diphospho-N-acetylmuramoyl-(N-acetylglucosamine)-L-alanyl-D-glutaminyl-meso-2,6-diaminopimeloyl-D-alanyl-D-alanine | cytosol | 6.3.1.2 | g.1456.peg.2033 | -
Peptidoglycan subunit synthesis | Peptidoglycan polymer (n-1 subunits) + proton + Undecaprenyl-diphospho-N-acetylmuramoyl-(N-acetylglucosamine)-L-ala-D-glu-meso-2,6-diaminopimeloyl-D-ala-D-ala → Peptidoglycan polymer (n subunits) + Carbon dioxide + Undecaprenyl diphosphate | cytosol | - | g.1456.peg.2320 or g.1456.peg.355 | -
undecaprenyl-diphosphatase | Water + Undecaprenyl diphosphate → proton + hydrogenphosphate + Undecaprenyl phosphate | cytosol | 3.6.1.27 | g.1456.peg.1303 | -
Teichoic acid glucose substituted export | Peptidoglycan polymer (n-1 subunits) + Prenol-45n teichoic acid-glucose substituted ⇌ glycerol teichoic acid (n=45), linked, glucose substituted + Undecaprenyl phosphate | cytosol | - | (g.1456.peg.1727 or g.1456.peg.930) and (g.1456.peg.1137 or g.1456.peg.66) | -
Teichoic acid unsubstituted export | Peptidoglycan polymer (n-1 subunits) + Prenol-45n teichoic acid ⇌ glycerol teichoic acid (n=45), linked, unsubstituted + Undecaprenyl phosphate | cytosol | - | (g.1456.peg.1727 or g.1456.peg.930) and (g.1456.peg.1137 or g.1456.peg.66) | -
Polyglycerol-phosphate alpha-glucosyltransferase | Prenol-45n teichoic acid + 45 UDPglucose ⇌ 45 proton + Prenol-45n teichoic acid-glucose substituted + 45 UDP | cytosol | - | g.1456.peg.2420 or g.1456.peg.728 or g.1456.peg.1966 or g.1456.peg.1594 | -
Ethanolamine ammonia-lyase | Ethanolamine → Acetaldehyde + Ammonium | cytosol | 4.3.1.7 | g.1456.peg.591 | -
Ethanolamine phosphorylase | Ethanolamine + hydrogenphosphate → (2-Aminoethyl)phosphonate + Hydrogen peroxide | cytosol | 4.99.1.- | g.1456.peg.1729 | -
glucosamine-1-phosphate N-acetyltransferase | Acetyl-CoA + D-Glucosamine 1-phosphate → N-Acetyl-D-glucosamine 1-phosphate + Coenzyme A + proton | cytosol | 2.3.1.157 | 435838.3.20_5_4.peg | -
glutamine synthetase (uaaAgld) | ATP + Ammonium + Undecaprenyl-diphospho-N-acetylmuramoyl-(N-acetylglucosamine)-L-alanyl-D-glutamyl-L-lysyl-D-alanyl-D-alanine → ADP + proton + hydrogenphosphate + Undecaprenyl-diphospho-N-acetylmuramoyl-(N-acetylglucosamine)-L-alanyl-D-glutaminyl-L-lysyl-D-alanyl-D-alanine | cytosol | 6.3.1.2 | g.1456.peg.2033 | -
Hexadecanoyl(palmitoyl)-glycerol-3-phosphate O-acyltransferase | Glycerol 3-phosphate + fa6coa,Iso-C16:0 CoA Isohexadecanoyl-CoA ⇌ 1-hexadecanoyl-sn-glycerol 3-phosphate + Coenzyme A | cytosol | - | g.1456.peg.2160 and g.1456.peg.2409 | -
isoheptadecanoyl-UDP-glucosyltransferase (monoglucosyl) | 1,2-Diisoheptadecanoyl-sn-glycerol + UDPglucose ⇌ proton + Monoglucosyl-1,2 diisoheptadecanoylglycerol + UDP | cytosol | - | g.1456.peg.1998 | -
isoheptadecanoyl-UDP-glucosyltransferase (diglucosyl) | Monoglucosyl-1,2 diisoheptadecanoylglycerol + UDPglucose ⇌ Diglucosyl-1,2 diisoheptadecanoylglycerol + proton + UDP | cytosol | - | g.1456.peg.1998 | -
isoheptadecanoyl-lipoteichoic acid synthesis (n=24), linked, unsubstituted | 24 CDPglycerol + Diglucosyl-1,2 diisoheptadecanoylglycerol ⇌ 24 CMP + 24 proton + Isoheptadecanoyllipoteichoic acid (n=24), linked, unsubstituted | cytosol | 2.7.8.12 | g.1456.peg.1684 | -
Isoheptadecanoyl-lipoteichoic acid synthesis n=24 linked glucose substituted | Isoheptadecanoyllipoteichoic acid (n=24), linked, unsubstituted + 24 UDPglucose ⇌ 24 proton + Isoheptadecanoyllipoteichoic acid (n=24), linked, glucose substituted + 24 UDP | cytosol | - | g.1456.peg.2420 or g.1456.peg.728 or g.1456.peg.1966 or g.1456.peg.1594 | -
Isoheptadecanoyl-lipoteichoic acid synthesis n=24 unlinked D-alanine substituted | 24 D-alanine + 24 ATP + Isoheptadecanoyllipoteichoic acid (n=24), linked, unsubstituted → 24 AMP + 24 Water + Isoheptadecanoyllipoteichoic acid (n=24), linked, D-alanine substituted + 24 Diphosphate | cytosol | - | g.1456.peg.1931 | -
isoheptadecanoyl-lipoteichoic acid synthesis (n=24), linked, N-acetylglucosamine substituted | Isoheptadecanoyllipoteichoic acid (n=24), linked, unsubstituted + 24 UDP-N-acetyl-alpha-D-glucosamine(2-) ⇌ 24 proton + Isoheptadecanoyllipoteichoic acid (n=24), linked, N-acetyl-D-glucosamine + 24 UDP | cytosol | 2.7.8.- | g.1456.peg.52 | -
isopentadecanoyl-UDP-glucosyltransferase (monoglucosyl) | 1,2-Diisopentadecanoyl-sn-glycerol + UDPglucose ⇌ proton + Monoglucosyl-1,2 diisopentadecanoylglycerol + UDP | cytosol | - | g.1456.peg.1998 | -
isopentadecanoyl-UDP-glucosyltransferase (diglucosyl) | Monoglucosyl-1,2 diisopentadecanoylglycerol + UDPglucose ⇌ Diglucosyl-1,2 diisopentadecanoylglycerol + proton + UDP | cytosol | - | g.1456.peg.1998 | -
isopentadecanoyl-lipoteichoic acid synthesis (n=24), linked, unsubstituted | 24 CDPglycerol + Diglucosyl-1,2 diisopentadecanoylglycerol ⇌ 24 CMP + 24 proton + Isopentadecanoyllipoteichoic acid (n=24), linked, unsubstituted | cytosol | 2.7.8.12 | g.1456.peg.1684 | -
Isopentadecanoyl-lipoteichoic acid synthesis n=24 linked glucose substituted | Isopentadecanoyllipoteichoic acid (n=24), linked, unsubstituted + 24 UDPglucose ⇌ 24 proton + Isopentadecanoyllipoteichoic acid (n=24), linked, glucose substituted + 24 UDP | cytosol | - | g.1456.peg.2420 or g.1456.peg.1594 or g.1456.peg.728 or g.1456.peg.1966 | -
Isopentadecanoyl-lipoteichoic acid synthesis n=24 unlinked D-alanine substituted | 24 D-alanine + 24 ATP + Isopentadecanoyllipoteichoic acid (n=24), linked, unsubstituted → 24 AMP + 24 Water + Isopentadecanoyllipoteichoic acid (n=24), linked, D-alanine substituted + 24 Diphosphate | cytosol | - | g.1456.peg.1931 | -
isopentadecanoyl-lipoteichoic acid synthesis (n=24), linked, N-acetylglucosamine substituted | Isopentadecanoyllipoteichoic acid (n=24), linked, unsubstituted + 24 UDP-N-acetyl-alpha-D-glucosamine(2-) ⇌ 24 proton + Isopentadecanoyllipoteichoic acid (n=24), linked, N-acetyl-D-glucosamine + 24 UDP | cytosol | 2.7.8.- | g.1456.peg.52 | -
isotetradecanoyl-UDP-glucosyltransferase (monoglucosyl) | 1,2-Diisotetradecanoyl-sn-glycerol + UDPglucose ⇌ proton + Monoglucosyl-1,2 diisotetradecanoylglycerol + UDP | cytosol | - | g.1456.peg.1998 | -
isotetradecanoyl-UDP-glucosyltransferase (diglucosyl) | Monoglucosyl-1,2 diisotetradecanoylglycerol + UDPglucose ⇌ Diglucosyl-1,2 diisotetradecanoylglycerol + proton + UDP | cytosol | - | g.1456.peg.1998 | -
isotetradecanoyl-lipoteichoic acid synthesis (n=24), linked, unsubstituted | 24 CDPglycerol + Diglucosyl-1,2 diisotetradecanoylglycerol ⇌ 24 CMP + 24 proton + Isotetradecanoyllipoteichoic acid (n=24), linked, unsubstituted | cytosol | 2.7.8.12 | g.1456.peg.1684 | -
Isotetradecanoyl-lipoteichoic acid synthesis n=24 linked glucose substituted | Isotetradecanoyllipoteichoic acid (n=24), linked, unsubstituted + 24 UDPglucose ⇌ 24 proton + Isotetradecanoyllipoteichoic acid (n=24), linked, glucose substituted + 24 UDP | cytosol | - | g.1456.peg.1594 or g.1456.peg.728 or g.1456.peg.1966 or g.1456.peg.2420 | -
Isotetradecanoyl-lipoteichoic acid synthesis n=24 unlinked D-alanine substituted | 24 D-alanine + 24 ATP + Isotetradecanoyllipoteichoic acid (n=24), linked, unsubstituted → 24 AMP + 24 Water + Isotetradecanoyllipoteichoic acid (n=24), linked, D-alanine substituted + 24 Diphosphate | cytosol | - | g.1456.peg.1931 | -
isotetradecanoyl-lipoteichoic acid synthesis (n=24), linked, N-acetylglucosamine substituted | Isotetradecanoyllipoteichoic acid (n=24), linked, unsubstituted + 24 UDP-N-acetyl-alpha-D-glucosamine(2-) ⇌ 24 proton + Isotetradecanoyllipoteichoic acid (n=24), linked, N-acetyl-D-glucosamine + 24 UDP | cytosol | 2.7.8.- | g.1456.peg.52 | -
isohexadecanoyl-UDP-glucosyltransferase (monoglucosyl) | 1,2-Diisohexadecanoyl-sn-glycerol + UDPglucose ⇌ proton + Monoglucosyl-1,2 diisohexadecanoylglycerol + UDP | cytosol | - | g.1456.peg.1998 | -
isohexadecanoyl-UDP-glucosyltransferase (diglucosyl) | Monoglucosyl-1,2 diisohexadecanoylglycerol + UDPglucose ⇌ Diglucosyl-1,2 diisohexadecanoylglycerol + proton + UDP | cytosol | - | g.1456.peg.1998 | -
isohexadecanoyl-lipoteichoic acid synthesis (n=24), linked, unsubstituted | 24 CDPglycerol + Diglucosyl-1,2 diisohexadecanoylglycerol ⇌ 24 CMP + 24 proton + Isohexadecanoyllipoteichoic acid (n=24), linked, unsubstituted | cytosol | 2.7.8.12 | g.1456.peg.1684 | -
Isohexadecanoyl-lipoteichoic acid synthesis n=24 linked glucose substituted | Isohexadecanoyllipoteichoic acid (n=24), linked, unsubstituted + 24 UDPglucose ⇌ 24 proton + Isohexadecanoyllipoteichoic acid (n=24), linked, glucose substituted + 24 UDP | cytosol | - | g.1456.peg.2420 or g.1456.peg.1594 or g.1456.peg.728 or g.1456.peg.1966 | -
Isohexadecanoyl-lipoteichoic acid synthesis n=24 unlinked D-alanine substituted | 24 D-alanine + 24 ATP + Isohexadecanoyllipoteichoic acid (n=24), linked, unsubstituted → 24 AMP + 24 Water + Isohexadecanoyllipoteichoic acid (n=24), linked, D-alanine substituted + 24 Diphosphate | cytosol | - | g.1456.peg.1931 | -
isohexadecanoyl-lipoteichoic acid synthesis (n=24), linked, N-acetylglucosamine substituted | Isohexadecanoyllipoteichoic acid (n=24), linked, unsubstituted + 24 UDP-N-acetyl-alpha-D-glucosamine(2-) ⇌ 24 proton + Isohexadecanoyllipoteichoic acid (n=24), linked, N-acetyl-D-glucosamine + 24 UDP | cytosol | 2.7.8.- | g.1456.peg.52 | -
Myristoyl-UDP-glucosyltransferase monoglucosyl | 1,2-Diacyl-sn-glycerol (ditetradecanoyl, n-C14:0) + UDPglucose ⇌ proton + Monoglucosyl-1,2 dimyristoylglycerol + UDP | cytosol | - | g.1456.peg.1998 | -
Myristoyl-UDP-glucosyltransferase diglucosyl | Monoglucosyl-1,2 dimyristoylglycerol + UDPglucose ⇌ Diglucosyl-1,2 dimyristoylglycerol + proton + UDP | cytosol | - | g.1456.peg.1998 | -
myristoyl-lipoteichoic acid synthesis (n=24), linked, unsubstituted | 24 CDPglycerol + Diglucosyl-1,2 dimyristoylglycerol ⇌ 24 CMP + 24 proton + Myristoyllipoteichoic acid (n=24), linked, unsubstituted | cytosol | 2.7.8.12 | g.1456.peg.1684 | -
Myristoyl-lipoteichoic acid synthesis n=24 linked glucose substituted | Myristoyllipoteichoic acid (n=24), linked, unsubstituted + 24 UDPglucose ⇌ 24 proton + Myristoyllipoteichoic acid (n=24), linked, glucose substituted + 24 UDP | cytosol | - | g.1456.peg.2420 or g.1456.peg.1594 or g.1456.peg.728 or g.1456.peg.1966 | -
Myristoyl-lipoteichoic acid synthesis n=24 unlinked D-alanine substituted | 24 D-alanine + 24 ATP + Myristoyllipoteichoic acid (n=24), linked, unsubstituted → 24 AMP + 24 Water + Myristoyllipoteichoic acid (n=24), linked, D-alanine substituted + 24 Diphosphate | cytosol | - | g.1456.peg.1931 | -
myristoyl-lipoteichoic acid synthesis (n=24), linked, N-acetylglucosamine substituted | Myristoyllipoteichoic acid (n=24), linked, unsubstituted + 24 UDP-N-acetyl-alpha-D-glucosamine(2-) ⇌ 24 proton + Myristoyllipoteichoic acid (n=24), linked, N-acetyl-D-glucosamine + 24 UDP | cytosol | 2.7.8.- | g.1456.peg.52 | -
phosphoglucosamine mutase | D-Glucosamine 1-phosphate ⇌ D-Glucosamine 6-phosphate | cytosol | 5.4.2.10 | 435838.3.1533_3.peg or 435838.3.547_3.peg | -
Palmitoyl-UDP-glucosyltransferase monoglucosyl | 1,2-Diacyl-sn-glycerol (dihexadecanoyl, n-C16:0) + UDPglucose ⇌ proton + Monoglucosyl-1,2 dipalmitoylglycerol + UDP | cytosol | - | g.1456.peg.1998 | -
Palmitoyl-UDP-glucosyltransferase diglucosyl | Monoglucosyl-1,2 dipalmitoylglycerol + UDPglucose ⇌ Diglucosyl-1,2 dipalmitoylglycerol + proton + UDP | cytosol | - | g.1456.peg.1998 | -
palmitoyl-lipoteichoic acid synthesis (n=24), linked, unsubstituted | 24 CDPglycerol + Diglucosyl-1,2 dipalmitoylglycerol ⇌ 24 CMP + 24 proton + Palmitoyllipoteichoic acid (n=24), linked, unsubstituted | cytosol | 2.7.8.12 | g.1456.peg.1684 | -
Palmitoyl-lipoteichoic acid synthesis n=24 linked glucose substituted | Palmitoyllipoteichoic acid (n=24), linked, unsubstituted + 24 UDPglucose ⇌ 24 proton + Palmitoyllipoteichoic acid (n=24), linked, glucose substituted + 24 UDP | cytosol | - | g.1456.peg.2420 or g.1456.peg.1594 or g.1456.peg.1966 or g.1456.peg.728 | -
Palmitoyl-lipoteichoic acid synthesis n=24 unlinked D-alanine substituted | 24 D-alanine + 24 ATP + Palmitoyllipoteichoic acid (n=24), linked, unsubstituted → 24 AMP + 24 Water + Palmitoyllipoteichoic acid (n=24), linked, D-alanine substituted + 24 Diphosphate | cytosol | - | g.1456.peg.1931 | -
palmitoyl-lipoteichoic acid synthesis (n=24), linked, N-acetylglucosamine substituted | Palmitoyllipoteichoic acid (n=24), linked, unsubstituted + 24 UDP-N-acetyl-alpha-D-glucosamine(2-) ⇌ 24 proton + Palmitoyllipoteichoic acid (n=24), linked, N-acetyl-D-glucosamine + 24 UDP | cytosol | 2.7.8.- | g.1456.peg.52 | -
Stearoyl-glycerol-3-phosphate O-acyltransferase | Glycerol 3-phosphate + Stearoyl-CoA (n-C18:0CoA) → 1-octadecanoyl-sn-glycerol 3-phosphate + Coenzyme A | cytosol | - | g.1456.peg.2409 and g.1456.peg.2160 | -
Stearoyl-UDP-glucosyltransferase monoglucosyl | 1,2-Diacyl-sn-glycerol (dioctadecanoyl, n-C18:0) + UDPglucose → proton + Monoglucosyl-1,2 distearoylglycerol + UDP | cytosol | - | g.1456.peg.1998 | -
Stearoyl-UDP-glucosyltransferase diglucosyl | Monoglucosyl-1,2 distearoylglycerol + UDPglucose → Diglucosyl-1,2 distearoylglycerol + proton + UDP | cytosol | - | g.1456.peg.1998 | -
stearoyl-lipoteichoic acid synthesis (n=24), linked, unsubstituted | 24 CDPglycerol + Diglucosyl-1,2 distearoylglycerol ⇌ 24 CMP + 24 proton + Stearoyllipoteichoic acid (n=24), linked, unsubstituted | cytosol | 2.7.8.12 | g.1456.peg.1684 | -
Stearoyl-lipoteichoic acsd synthesis n=24 linked glucose substituted | Stearoyllipoteichoic acid (n=24), linked, unsubstituted + 24 UDPglucose ⇌ 24 proton + Stearoyllipoteichoic acid (n=24), linked, glucose substituted + 24 UDP | cytosol | - | g.1456.peg.1966 or g.1456.peg.728 or g.1456.peg.1594 or g.1456.peg.2420 | -
Stearoyl-lipoteichoic acid synthesis n=24 unlinked D-alanine substituted | 24 D-alanine + 24 ATP + Stearoyllipoteichoic acid (n=24), linked, unsubstituted → 24 AMP + 24 Water + 24 Diphosphate + Stearoyllipoteichoic acid (n=24), linked, D-alanine substituted | cytosol | - | g.1456.peg.1931 | -
stearoyl-lipoteichoic acid synthesis (n=24), linked, N-acetylglucosamine substituted | Stearoyllipoteichoic acid (n=24), linked, unsubstituted + 24 UDP-N-acetyl-alpha-D-glucosamine(2-) ⇌ 24 proton + Stearoyllipoteichoic acid (n=24), linked, N-acetyl-D-glucosamine + 24 UDP | cytosol | 2.7.8.- | g.1456.peg.52 | -
Tetradecanoyl-CoA(myristoyl)-glycerol-3-phosphate O-acyltransferase | Glycerol 3-phosphate + Tetradecanoyl-CoA (n-C14:0CoA) ⇌ 1-tetradecanoyl-sn-glycerol 3-phosphate + Coenzyme A | cytosol | - | g.1456.peg.2409 and g.1456.peg.2160 | -
anteisopentadecanoyl-lipoteichoic acid synthesis (n=24), linked, unsubstituted | 24 CDPglycerol + Diglucosyl-1,2 dianteisopentadecanoylglycerol ⇌ Anteisopentadecanoyllipoteichoic acid (n=24), linked, unsubstituted + 24 CMP + 24 proton | cytosol | 2.7.8.12 | g.1456.peg.1684 | -
Anteisopentadecanoyl-lipoteichoic acid synthesis n=24 linked glucose substituted | Anteisopentadecanoyllipoteichoic acid (n=24), linked, unsubstituted + 24 UDPglucose ⇌ Anteisopentadecanoyllipoteichoic acid (n=24), linked, glucose substituted + 24 proton + 24 UDP | cytosol | - | g.1456.peg.2420 or g.1456.peg.1594 or g.1456.peg.1966 or g.1456.peg.728 | -
Anteisopentadecanoyl-lipoteichoic acid synthesis n=24 unlinked D-alanine substituted | Anteisopentadecanoyllipoteichoic acid (n=24), linked, unsubstituted + 24 D-alanine + 24 ATP → Anteisopentadecanoyllipoteichoic acid (n=24), linked, D-alanine substituted + 24 AMP + 24 Water + 24 Diphosphate | cytosol | - | g.1456.peg.1931 | -
anteisopentadecanoyl-lipoteichoic acid synthesis (n=24), linked, N-acetylglucosamine substituted | Anteisopentadecanoyllipoteichoic acid (n=24), linked, unsubstituted + 24 UDP-N-acetyl-alpha-D-glucosamine(2-) ⇌ Anteisopentadecanoyllipoteichoic acid (n=24), linked, N-acetyl-D-glucosamine + 24 proton + 24 UDP | cytosol | 2.7.8.- | g.1456.peg.52 | -
anteisoheptadecanoyl-lipoteichoic acid synthesis (n=24), linked, unsubstituted | 24 CDPglycerol + Diglucosyl-1,2 dianteisoheptadecanoylglycerol ⇌ Anteisoheptadecanoyllipoteichoic acid (n=24), linked, unsubstituted + 24 CMP + 24 proton | cytosol | 2.7.8.12 | g.1456.peg.1684 | -
Anteisoheptadecanoyl-lipoteichoic acid synthesis n=24 linked glucose substituted | Anteisoheptadecanoyllipoteichoic acid (n=24), linked, unsubstituted + 24 UDPglucose ⇌ Anteisoheptadecanoyllipoteichoic acid (n=24), linked, glucose substituted + 24 proton + 24 UDP | cytosol | - | g.1456.peg.728 or g.1456.peg.1966 or g.1456.peg.1594 or g.1456.peg.2420 | -
Anteisoheptadecanoyl-lipoteichoic acid synthesis n=24 unlinked D-alanine substituted | Anteisoheptadecanoyllipoteichoic acid (n=24), linked, unsubstituted + 24 D-alanine + 24 ATP → Anteisoheptadecanoyllipoteichoic acid (n=24), linked, D-alanine substituted + 24 AMP + 24 Water + 24 Diphosphate | cytosol | - | g.1456.peg.1931 | -
anteisoheptadecanoyl-lipoteichoic acid synthesis (n=24), linked, N-acetylglucosamine substituted | Anteisoheptadecanoyllipoteichoic acid (n=24), linked, unsubstituted + 24 UDP-N-acetyl-alpha-D-glucosamine(2-) ⇌ Anteisoheptadecanoyllipoteichoic acid (n=24), linked, N-acetyl-D-glucosamine + 24 proton + 24 UDP | cytosol | 2.7.8.- | g.1456.peg.52 | -
UDP-N-acetylenolpyruvoylglucosamine reductase | proton + Nicotinamide adenine dinucleotide phosphate - reduced + UDP-N-acetyl-3-O-(1-carboxyvinyl)-D-glucosamine → Nicotinamide adenine dinucleotide phosphate + UDP-N-acetylmuramate | cytosol | 1.1.1.158 | g.1456.peg.8 | -
UDP-N-acetylmuramoyl-L-alanine synthetase | L-alanine + ATP + UDP-N-acetylmuramate → ADP + proton + hydrogenphosphate + UDP-N-acetylmuramoyl-L-alanine | cytosol | 6.3.2.8 | g.1456.peg.300 | -
UDP-N-acetylmuramoyl-L-alanyl-D-glutamate synthetase | ATP + D-Glutamate + UDP-N-acetylmuramoyl-L-alanine → ADP + proton + hydrogenphosphate + UDP-N-acetylmuramoyl-L-alanyl-D-glutamate | cytosol | 6.3.2.9 | g.1456.peg.2022 | -
UDP-N-acetylmuramoyl-L-alanyl-D-glutamyl-meso-2,6-diaminopimelate synthetase | meso-2,6-Diaminoheptanedioate + ATP + UDP-N-acetylmuramoyl-L-alanyl-D-glutamate → ADP + proton + hydrogenphosphate + UDP-N-acetylmuramoyl-L-alanyl-D-gamma-glutamyl-meso-2,6-diaminopimelate | cytosol | 6.3.2.13 | - | -
UDP-N-acetylmuramoyl-L-alanyl-D-glutamyl-meso-2,6-diaminopimeloyl-D-alanyl-D-alanine synthetase | D-Alanyl-D-alanine + ATP + UDP-N-acetylmuramoyl-L-alanyl-D-gamma-glutamyl-meso-2,6-diaminopimelate → ADP + proton + hydrogenphosphate + UDP-N-acetylmuramoyl-L-alanyl-D-glutamyl-meso-2,6-diaminopimeloyl-D-alanyl-D-alanine | cytosol | 6.3.2.15 | g.1456.peg.590 | -
Undecaprenyl diphosphate synthase | Farnesyl diphosphate + 8 Isopentenyl diphosphate → 8 Diphosphate + Undecaprenyl diphosphate | cytosol | 2.5.1.31 | g.1456.peg.2038 | -
URFGTT | 2-Octaprenyl-6-methoxy-1,4-benzoquinone + S-Adenosyl-L-methionine → 2-Octaprenyl-3-methyl-6-methoxy-1,4-benzoquinone + S-Adenosyl-L-homocysteine + proton | cytosol | 2.1.1.- | 435838.3.953_13.peg | -